A KEGG organism pathway
Organism: Rhodopseudomonas palustris CGA009 (Prokaryotes > Bacteria > Alphaproteobacteria > Rhodopseudomonas) (part 7 of 9)
Derived from the reference map by orthology, which does not show that the pathway is active here.

[Further reactions]
L-Serine + Glyoxylate <=> Glycine + Hydroxypyruvate. L-Serine + Pyruvate <=> Hydroxypyruvate + L-Alanine (R00585, EC 2.6.1.51). Catalysed by alanine-glyoxylate transaminase / serine-glyoxylate transaminase / serine-pyruvate transaminase: TX73_004070.
Pyridoxine <=> Pyridoxine phosphate. ATP + Pyridoxine <=> ADP + Pyridoxine phosphate (R01909, EC 2.7.1.35). Catalysed by pyridoxine kinase: pdxY (TX73_014495).
Glycine <=> L-Threonine. L-Threonine <=> Glycine + Acetaldehyde (R00751, EC 4.1.2.48). Catalysed by threonine aldolase: TX73_008155, TX73_012225.
alpha-Aminopropiononitrile <=> Alanine. alpha-Aminopropiononitrile + 2 H2O <=> Alanine + Ammonia (R03542, EC 3.5.5.1). Catalysed by nitrilase: TX73_008030, TX73_021595.
gamma-Amino-gamma-cyanobutanoate <=> Glutamate. gamma-Amino-gamma-cyanobutanoate + 2 H2O <=> Glutamate + Ammonia (R01887, EC 3.5.5.1). Catalysed by nitrilase: TX73_008030, TX73_021595.
Oxaloacetate <=> Pyruvate. Oxaloacetate <=> Pyruvate + CO2 (R00217, EC 4.1.1.112). Catalysed by oxaloacetate decarboxylase: TX73_016415.
Pyruvate <=> (S)-Lactate. (S)-Lactate + 2 Ferricytochrome c <=> Pyruvate + 2 Ferrocytochrome c + 2 H+ (R00196, EC 1.1.2.3). Catalysed by L-lactate dehydrogenase (cytochrome): TX73_022385.
Acetate <=> Acetyl adenylate. ATP + Acetate <=> Diphosphate + Acetyl adenylate (R00316, EC 6.2.1.1). Catalysed by acetyl-CoA synthetase: acs, TX73_011905, TX73_017830.
Acetyl adenylate <=> Acetyl-CoA. Acetyl adenylate + CoA <=> AMP + Acetyl-CoA (R00236, EC 6.2.1.1). Catalysed by acetyl-CoA synthetase: acs, TX73_011905, TX73_017830.
Acetaldehyde <=> Acetate. Acetaldehyde + NAD+ + H2O <=> Acetate + NADH + H+ (R00710, EC 1.2.1.3). Catalysed by aldehyde dehydrogenase (NAD+): TX73_011105.
Acetaldehyde <=> Acetate. Acetaldehyde + NADP+ + H2O <=> Acetate + NADPH + H+ (R00711, EC 1.2.1.-). Catalysed by aldehyde dehydrogenase: TX73_006195.
Phosphonoacetate <=> Acetate. Phosphonoacetate + H2O <=> Acetate + Orthophosphate (R00318, EC 3.11.1.2). Catalysed by phosphonoacetate hydrolase: phnA (TX73_019355).
Methylphosphonate <=> alpha-D-Ribose 1-methylphosphonate 5-triphosphate. ATP + Methylphosphonate <=> alpha-D-Ribose 1-methylphosphonate 5-triphosphate + Adenine (R10185, EC 2.7.8.37). Catalysed by alpha-D-ribose 1-methylphosphonate 5-triphosphate synthase subunit PhnL: phnL (TX73_003570); alpha-D-ribose 1-methylphosphonate 5-triphosphate synthase subunit PhnI: TX73_003585; alpha-D-ribose 1-methylphosphonate 5-triphosphate synthase subunit PhnH: phnH (TX73_003590); alpha-D-ribose 1-methylphosphonate 5-triphosphate synthase subunit PhnG: phnG (TX73_003595).
alpha-D-Ribose 1-methylphosphonate 5-triphosphate <=> alpha-D-Ribose 1-methylphosphonate 5-phosphate. alpha-D-Ribose 1-methylphosphonate 5-triphosphate + H2O <=> alpha-D-Ribose 1-methylphosphonate 5-phosphate + Diphosphate (R10186, EC 3.6.1.63). Catalysed by alpha-D-ribose 1-methylphosphonate 5-triphosphate diphosphatase: TX73_003565, TX73_003635.
alpha-D-Ribose 1-methylphosphonate 5-phosphate <=> alpha-D-Ribose 1,2-cyclic phosphate 5-phosphate. alpha-D-Ribose 1-methylphosphonate 5-phosphate + S-Adenosyl-L-methionine + Reduced acceptor <=> alpha-D-Ribose 1,2-cyclic phosphate 5-phosphate + Methane + L-Methionine + 5'-Deoxyadenosine + Acceptor (R10204, EC 4.7.1.1). Catalysed by alpha-D-ribose 1-methylphosphonate 5-phosphate C-P lyase: TX73_003580.
alpha-D-Ribose 1,2-cyclic phosphate 5-phosphate <=> D-Ribose 1,5-bisphosphate. alpha-D-Ribose 1,2-cyclic phosphate 5-phosphate + H2O <=> D-Ribose 1,5-bisphosphate (R10205, EC 3.1.4.55). Catalysed by phosphoribosyl 1,2-cyclic phosphate phosphodiesterase: TX73_014395.
D-Ribose 1,5-bisphosphate <=> 5-Phospho-alpha-D-ribose 1-diphosphate. D-Ribose 1,5-bisphosphate + ATP <=> 5-Phospho-alpha-D-ribose 1-diphosphate + ADP (R06836, EC 2.7.4.23). Catalysed by ribose 1,5-bisphosphokinase: phnN (TX73_003560).
Pyruvate <=> (R)-Lactate. (R)-Lactate + 2 Ferricytochrome c <=> Pyruvate + 2 Ferrocytochrome c + 2 H+ (R00197, EC 1.1.2.4). Catalysed by D-lactate dehydrogenase (cytochrome): TX73_018150.
Acetyl phosphate <=> Acetate. Acetyl phosphate + H2O <=> Acetate + Orthophosphate (R00317, EC 3.6.1.7). Catalysed by acylphosphatase: TX73_016410.
Pyruvate <=> L-Cysteine. L-Cysteine + H2O <=> Hydrogen sulfide + Pyruvate + Ammonia (R00782, EC 4.4.1.1, 4.4.1.13). Catalysed by cystathionine gamma-lyase: TX73_012185; cysteine-S-conjugate beta-lyase: metC.
L-Cystine <=> Thiocysteine. L-Cystine + H2O <=> Pyruvate + Ammonia + Thiocysteine (R02408, EC 4.4.1.1, 4.4.1.13). Catalysed by cystathionine gamma-lyase: TX73_012185; cysteine-S-conjugate beta-lyase: metC.
L-Cysteate <=> 3-Sulfopyruvate. L-Cysteate + 2-Oxoglutarate <=> 3-Sulfopyruvate + L-Glutamate (R02433, EC 2.6.1.1). Catalysed by aspartate aminotransferase: TX73_022440.
Pyruvate <=> D-Alanine. D-Alanine + 2-Oxoglutarate <=> Pyruvate + D-Glutamate (R01148, EC 2.6.1.21). Catalysed by D-alanine transaminase: TX73_013435.
D-Alanine <=> D-Alanyl-D-alanine. ATP + 2 D-Alanine <=> ADP + Orthophosphate + D-Alanyl-D-alanine (R01150, EC 6.3.2.4). Catalysed by D-alanine-D-alanine ligase: TX73_018270.
Pyruvate <=> D-Alanine. D-Amino acid + Pyruvate <=> 2-Oxo acid + D-Alanine (R01344, EC 2.6.1.21). Catalysed by D-alanine transaminase: TX73_013435.
Pyruvate <=> Mercaptopyruvate. Mercaptopyruvate + Thioredoxin <=> Hydrogen sulfide + Pyruvate + Thioredoxin disulfide (R03105, EC 2.8.1.2). Catalysed by thiosulfate/3-mercaptopyruvate sulfurtransferase: sseA (TX73_018725).
3-Sulfinylpyruvate <=> 3-Sulfino-L-alanine. 3-Sulfino-L-alanine + 2-Oxoglutarate <=> 3-Sulfinylpyruvate + L-Glutamate (R02619, EC 2.6.1.1). Catalysed by aspartate aminotransferase: TX73_022440.
L-Cysteine + [Enzyme]-cysteine <=> [Enzyme]-S-sulfanylcysteine. [Enzyme]-cysteine + L-Cysteine <=> [Enzyme]-S-sulfanylcysteine + L-Alanine (R07460, EC 2.8.1.7). Catalysed by cysteine desulfurase: TX73_012735, nifS (TX73_023935).
Taurine <=> Sulfoacetaldehyde. Taurine + H2O + 2 Ferricytochrome c <=> Sulfoacetaldehyde + Ammonia + 2 Ferrocytochrome c + 2 H+ (R01685, EC 1.4.2.-). Catalysed by taurine dehydrogenase small subunit: TX73_000580; taurine dehydrogenase large subunit: TX73_000585.
Mercaptopyruvate <=> L-Cysteine. L-Cysteine + 2-Oxoglutarate <=> Mercaptopyruvate + Glutamate (R00896, EC 2.6.1.1). Catalysed by aspartate aminotransferase: TX73_022440.
Phosphoenolpyruvate <=> Pyruvate. Nucleoside triphosphate + Pyruvate <=> NDP + Phosphoenolpyruvate (R02320, EC 2.7.1.40). Catalysed by pyruvate kinase: TX73_011750, pyk.
Oxaloacetate <=> L-Aspartate. L-Aspartate + H2O + Oxygen <=> Oxaloacetate + Ammonia + Hydrogen peroxide (R00357, EC 1.4.3.16). Catalysed by L-aspartate oxidase: TX73_005420.
Glyoxylate <=> Glycolate. Glycolate + NAD+ <=> Glyoxylate + NADH + H+ (R00717, EC 1.1.1.26). Catalysed by glyoxylate reductase: TX73_002195.
2-Oxoglutarate <=> Succinyl-CoA. 2-Oxoglutarate + CoA + NAD+ <=> Succinyl-CoA + CO2 + NADH + H+ (R08549, EC 1.2.1.105). Catalysed by 2-oxoglutarate dehydrogenase E1 component: TX73_000980; dihydrolipoyl dehydrogenase: lpdA; 2-oxoglutarate dehydrogenase E2 component (dihydrolipoamide succinyltransferase): odhB.
D-Glutamate <=> D-Glutamine. D-Glutamine + H2O <=> D-Glutamate + Ammonia (R01579, EC 3.5.1.2). Catalysed by glutaminase: TX73_021830; phosphoribosylformylglycinamidine synthase subunit PurQ / glutaminase: purQ.
(3S)-Citramalyl-CoA <=> (S)-2-Methylmalate. Succinyl-CoA + (S)-2-Methylmalate <=> Succinate + (3S)-Citramalyl-CoA (R03154, EC 2.8.3.22). Catalysed by itaconate CoA-transferase: TX73_008275.
Succinate semialdehyde <=> 2,4-Dihydroxyhept-2-enedioate. Succinate semialdehyde + Pyruvate <=> 2,4-Dihydroxyhept-2-enedioate (R01647, EC 4.1.2.52). Catalysed by 4-hydroxy-2-oxoheptanedioate aldolase: TX73_019445.
2-Methylpropanoyl-CoA <=> 2-Methylprop-2-enoyl-CoA. 2-Methylpropanoyl-CoA + Acceptor <=> 2-Methylprop-2-enoyl-CoA + Reduced acceptor (R02661, EC 1.3.8.1, 1.3.8.7). Catalysed by butyryl-CoA dehydrogenase: TX73_011920; acyl-CoA dehydrogenase: TX73_002490, TX73_002495, TX73_003825, TX73_004025, TX73_005120, TX73_006345, TX73_008280, TX73_008790, TX73_008795, TX73_008800, TX73_009060, TX73_011025, TX73_017005, TX73_020735, TX73_023655, TX73_023885, TX73_024935, TX73_024940.
2-Methylprop-2-enoyl-CoA <=> (S)-3-Hydroxyisobutyryl-CoA. 2-Methylprop-2-enoyl-CoA + H2O <=> (S)-3-Hydroxyisobutyryl-CoA (R04224, EC 4.2.1.17). Catalysed by enoyl-CoA hydratase: TX73_009315; 3-hydroxyacyl-CoA dehydrogenase / enoyl-CoA hydratase / 3-hydroxybutyryl-CoA epimerase: TX73_004220.
(S)-3-Hydroxyisobutyrate <=> (S)-Methylmalonate semialdehyde. (S)-3-Hydroxyisobutyrate + NAD+ <=> (S)-Methylmalonate semialdehyde + NADH + H+ (R05066, EC 1.1.1.31). Catalysed by 3-hydroxyisobutyrate dehydrogenase: TX73_010170, mmsB (TX73_017835).
(S)-Methylmalonate semialdehyde <=> Propanoyl-CoA. (S)-Methylmalonate semialdehyde + CoA + NAD+ <=> Propanoyl-CoA + CO2 + NADH + H+ (R00935, EC 1.2.1.27). Catalysed by malonate-semialdehyde dehydrogenase (acetylating) / methylmalonate-semialdehyde dehydrogenase: TX73_017860.
(S)-Methylmalonate semialdehyde <=> Methylmalonate. (S)-Methylmalonate semialdehyde + NAD+ + H2O <=> Methylmalonate + NADH + H+ (R03869, EC 1.2.1.3). Catalysed by aldehyde dehydrogenase (NAD+): TX73_011105.
(S)-Methylmalonate semialdehyde <=> L-3-Aminoisobutanoate. L-Alanine + (S)-Methylmalonate semialdehyde <=> Pyruvate + L-3-Aminoisobutanoate (R04187, EC 2.6.1.18). Catalysed by beta-alanine--pyruvate transaminase: TX73_006050.
(S)-Methylmalonate semialdehyde <=> L-3-Aminoisobutanoate. L-3-Aminoisobutanoate + 2-Oxoglutarate <=> (S)-Methylmalonate semialdehyde + L-Glutamate (R04188, EC 2.6.1.22). Catalysed by 4-aminobutyrate aminotransferase / (S)-3-amino-2-methylpropionate transaminase / 5-aminovalerate transaminase: gabT.
Phenylpyruvate <=> 2-Hydroxyphenylacetate. Phenylpyruvate + Oxygen <=> 2-Hydroxyphenylacetate + CO2 (R01372, EC 1.13.11.27). Catalysed by 4-hydroxyphenylpyruvate dioxygenase: hppD.
D-Phenylalanine <=> Phenylpyruvate. D-Phenylalanine + 2-Oxoglutarate <=> Phenylpyruvate + D-Glutamate (R01582, EC 2.6.1.21). Catalysed by D-alanine transaminase: TX73_013435.
2-Phenylacetamide <=> Phenylacetic acid. 2-Phenylacetamide + H2O <=> Phenylacetic acid + Ammonia (R02540, EC 3.5.1.4). Catalysed by amidase: TX73_008750, TX73_008920, TX73_017805, TX73_018805.
Benzene-1,2,4-triol <=> 2-Maleylacetate. Benzene-1,2,4-triol + Oxygen <=> 2-Maleylacetate (R03891, EC 1.13.11.37). Catalysed by hydroxyquinol 1,2-dioxygenase: TX73_011085.
Benzene-1,2,4-triol <=> 3-Hydroxy-cis,cis-muconate. Benzene-1,2,4-triol + Oxygen <=> 3-Hydroxy-cis,cis-muconate (R04061, EC 1.13.11.37). Catalysed by hydroxyquinol 1,2-dioxygenase: TX73_011085.
3-Fumarylpyruvate <=> Fumarate + Pyruvate. 3-Fumarylpyruvate + H2O <=> Fumarate + Pyruvate (R01085, EC 3.7.1.20). Catalysed by fumarylpyruvate hydrolase: TX73_020685.
L-Phenylalanine <=> N-Acetyl-L-phenylalanine. Acetyl-CoA + L-Phenylalanine <=> CoA + N-Acetyl-L-phenylalanine (R00693, EC 2.3.1.53). Catalysed by L-phenylalanine/L-methionine N-acetyltransferase: TX73_012290.
L-Phenylalanine <=> 2-Phenylacetamide. L-Phenylalanine + Oxygen <=> 2-Phenylacetamide + CO2 (R00698, EC 1.11.1.21). Catalysed by catalase-peroxidase: katG (TX73_002230).
L-Phenylalanine <=> Phenethylamine. L-Phenylalanine <=> Phenethylamine + CO2 (R00699, EC 4.1.1.28). Catalysed by aromatic-L-amino-acid/L-tryptophan decarboxylase: TX73_023110.
Mandelonitrile <=> Prunasin. Prunasin + H2O <=> Mandelonitrile + D-Glucose (R02558, EC 3.2.1.21). Catalysed by beta-glucosidase: TX73_008930.
Prunasin <=> Amygdalin. Prunasin + D-Glucose <=> Amygdalin + H2O (R02985, EC 3.2.1.21). Catalysed by beta-glucosidase: TX73_008930.
Quercetin <=> Isoquercitrin. Isoquercitrin + H2O <=> Quercetin + beta-D-Glucose (R13065, EC 3.2.1.21). Catalysed by beta-glucosidase: TX73_008930.
Ferulate <=> Feruloyl-CoA. Ferulate + CoA + ATP <=> Feruloyl-CoA + Products of ATP breakdown (R05744, EC 6.2.1.34). Catalysed by trans-feruloyl-CoA synthase: TX73_003840, TX73_008785, TX73_009190.
4-Coumaryl alcohol <=> p-Hydroxyphenyl lignin (R04007, EC 1.11.1.21). Catalysed by catalase-peroxidase: katG.
Coniferyl alcohol <=> Guaiacyl lignin (R02596, EC 1.11.1.21). Catalysed by catalase-peroxidase: katG.
Sinapyl alcohol <=> Syringyl lignin (R03919, EC 1.11.1.21). Catalysed by catalase-peroxidase: katG.
Itaconate <=> Itaconyl-CoA. ATP + Itaconate + CoA <=> ADP + Orthophosphate + Itaconyl-CoA (R02404, EC 6.2.1.5). Catalysed by succinyl-CoA synthetase alpha subunit: sucD; succinyl-CoA synthetase beta subunit: sucC.
Itaconate <=> Itaconyl-CoA. Succinyl-CoA + Itaconate <=> Succinate + Itaconyl-CoA (R02407, EC 2.8.3.-). Catalysed by itaconate CoA-transferase: TX73_008275.
GTP <=> GMP. GTP + H2O <=> GMP + Diphosphate (R00426, EC 3.6.1.9). Catalysed by nucleoside triphosphate diphosphatase: mazG.
GTP <=> Guanosine 3'-diphosphate 5'-triphosphate. ATP + GTP <=> AMP + Guanosine 3'-diphosphate 5'-triphosphate (R00429, EC 2.7.6.5). Catalysed by GTP diphosphokinase / guanosine-3',5'-bis(diphosphate) 3'-diphosphatase: TX73_013955.
Guanosine 3'-diphosphate 5'-triphosphate <=> Guanosine 3',5'-bis(diphosphate). Guanosine 3'-diphosphate 5'-triphosphate + H2O <=> Guanosine 3',5'-bis(diphosphate) + Orthophosphate (R03409, EC 3.6.1.11, 3.6.1.40). Catalysed by exopolyphosphatase / guanosine-5'-triphosphate,3'-diphosphate pyrophosphatase: TX73_011325, ppx (TX73_015765).
Guanosine 3',5'-bis(diphosphate) <=> GDP. Guanosine 3',5'-bis(diphosphate) + H2O <=> GDP + Diphosphate (R00336, EC 3.1.7.2). Catalysed by GTP diphosphokinase / guanosine-3',5'-bis(diphosphate) 3'-diphosphatase: TX73_013955.
GDP <=> GTP. GTP + Pyruvate <=> GDP + Phosphoenolpyruvate (R00430, EC 2.7.1.40). Catalysed by pyruvate kinase: TX73_011750, pyk.
GTP <=> 3',5'-Cyclic GMP. GTP <=> 3',5'-Cyclic GMP + Diphosphate (R00434, EC 4.6.1.1). Catalysed by adenylate cyclase: TX73_006175, TX73_008125, TX73_009240, TX73_010130, TX73_011850.
Guanine <=> GMP. GMP + Diphosphate <=> Guanine + 5-Phospho-alpha-D-ribose 1-diphosphate (R01229, EC 2.4.2.22). Catalysed by xanthine phosphoribosyltransferase: gpt (TX73_011245).
Xanthine <=> Xanthosine 5'-phosphate. Xanthosine 5'-phosphate + Diphosphate <=> Xanthine + 5-Phospho-alpha-D-ribose 1-diphosphate (R02142, EC 2.4.2.22). Catalysed by xanthine phosphoribosyltransferase: gpt.
Xanthosine 5'-phosphate <=> Xanthosine. Xanthosine 5'-phosphate + H2O <=> Xanthosine + Orthophosphate (R02719, EC 3.1.3.5). Catalysed by 5'-nucleotidase: TX73_004920; 5'/3'-nucleotidase: surE.
dGTP <=> dGMP. dGTP + H2O <=> dGMP + Diphosphate (R01855, EC 3.6.1.-). Catalysed by XTP/dITP diphosphohydrolase: rdgB (TX73_001705).
dGTP <=> Deoxyguanosine. dGTP + H2O <=> Deoxyguanosine + Triphosphate (R01856, EC 3.1.5.1). Catalysed by dGTPase: TX73_014785.
Deoxyguanosine <=> dGMP. dGMP + H2O <=> Deoxyguanosine + Orthophosphate (R01968, EC 3.1.3.5, 3.1.3.89). Catalysed by 5'-nucleotidase: TX73_004920; 5'/3'-nucleotidase: surE; 5'-nucleotidase: TX73_005475.
Dihydrofolate <=> Folate. Dihydrofolate + NAD+ <=> Folate + NADH + H+ (R02235, EC 1.5.1.3). Catalysed by dihydrofolate reductase: TX73_018085.
Folate <=> Tetrahydrofolate. Tetrahydrofolate + 2 NAD+ <=> Folate + 2 NADH + 2 H+ (R00937, EC 1.5.1.3). Catalysed by dihydrofolate reductase: TX73_018085.
Tetrahydrofolate <=> 10-Formyltetrahydrofolate. 10-Formyltetrahydrofolate + H2O <=> Formate + Tetrahydrofolate (R00944, EC 3.5.1.10). Catalysed by formyltetrahydrofolate deformylase: purU (TX73_020890).
Folinic acid <=> 5,10-Methenyltetrahydrofolate. ATP + Folinic acid + H+ <=> ADP + Orthophosphate + 5,10-Methenyltetrahydrofolate (R02301, EC 6.3.3.2). Catalysed by 5-formyltetrahydrofolate cyclo-ligase: TX73_023120.
Tetrahydrofolate <=> 10-Formyltetrahydrofolate. L-Methionyl-tRNA + 10-Formyltetrahydrofolate <=> Tetrahydrofolate + N-Formylmethionyl-tRNA (R03940, EC 2.1.2.9). Catalysed by methionyl-tRNA formyltransferase: fmt (TX73_003220).
Tetrahydrofolate <=> 5,10-Methenyltetrahydrofolate. 5'-Phosphoribosylglycinamide + 5,10-Methenyltetrahydrofolate + H2O <=> 5'-Phosphoribosyl-N-formylglycinamide + Tetrahydrofolate (R04326, EC 2.1.2.2). Catalysed by phosphoribosylglycinamide formyltransferase 1: purN.
Folate <=> Tetrahydrofolate. Tetrahydrofolate + 2 NADP+ <=> Folate + 2 NADPH + 2 H+ (R00940, EC 1.5.1.3). Catalysed by dihydrofolate reductase: TX73_018085.
Dihydrofolate <=> Folate. Dihydrofolate + NADP+ <=> Folate + NADPH + H+ (R02236, EC 1.5.1.3). Catalysed by dihydrofolate reductase: TX73_018085.
L-Methionine <=> Methanethiol. O-Acetyl-L-homoserine + Methanethiol <=> L-Methionine + Acetate (R00651, EC 2.5.1.49). Catalysed by O-acetylhomoserine (thiol)-lyase: TX73_008060, TX73_012145, TX73_012150, TX73_012210, TX73_014315, TX73_022025, TX73_023845.
Thiosulfate <=> Sulfite. Thiosulfate + Cyanide ion <=> Sulfite + Thiocyanate (R01931, EC 2.8.1.1). Catalysed by thiosulfate/3-mercaptopyruvate sulfurtransferase: sseA.
Adenosine <=> Adenine. Adenosine + Orthophosphate <=> Adenine + alpha-D-Ribose 1-phosphate (R01561, EC 2.4.2.1). Catalysed by purine-nucleoside/S-methyl-5'-thioadenosine phosphorylase / adenosine deaminase: pgeF.
AMP <=> Adenine. AMP + Diphosphate <=> Adenine + 5-Phospho-alpha-D-ribose 1-diphosphate (R00190, EC 2.4.2.7). Catalysed by adenine phosphoribosyltransferase: TX73_023325.
ATP <=> AMP. ATP + H2O <=> AMP + Diphosphate (R00087, EC 3.6.1.9). Catalysed by nucleoside triphosphate diphosphatase: mazG.
ATP <=> 3',5'-Cyclic AMP. ATP <=> 3',5'-Cyclic AMP + Diphosphate (R00089, EC 4.6.1.1). Catalysed by adenylate cyclase: TX73_006175, TX73_008125, TX73_009240, TX73_010130, TX73_011850.
3',5'-Cyclic AMP <=> AMP. 3',5'-Cyclic AMP + H2O <=> AMP (R00191, EC 3.1.4.53). Catalysed by 3',5'-cyclic-AMP phosphodiesterase: TX73_000645, TX73_007610.
dATP <=> dADP. dATP + Pyruvate <=> dADP + Phosphoenolpyruvate (R01138, EC 2.7.1.40). Catalysed by pyruvate kinase: TX73_011750, pyk.
dADP <=> dAMP. ATP + dAMP <=> ADP + dADP (R01547, EC 2.7.4.3). Catalysed by adenylate kinase: TX73_016700.
dAMP <=> Deoxyadenosine. dAMP + H2O <=> Deoxyadenosine + Orthophosphate (R02088, EC 3.1.3.5, 3.1.3.89). Catalysed by 5'-nucleotidase: TX73_004920; 5'/3'-nucleotidase: surE; 5'-nucleotidase: TX73_005475.
Methanesulfonic acid <=> Sulfite. Methanesulfonic acid + Reduced FMN + Oxygen <=> FMN + Sulfite + H2O + Formaldehyde (R10206, EC 1.14.14.34, 1.14.14.5). Catalysed by alkanesulfonate monooxygenase: ssuD (TX73_013525).
Methanethiol <=> Dimethyl sulfide. S-Adenosyl-L-methionine + Methanethiol <=> S-Adenosyl-L-homocysteine + Dimethyl sulfide (R11546, EC 2.1.1.334). Catalysed by methanethiol S-methyltransferase: TX73_014680.
L-Methionine <=> Methanethiol. L-Methionine + H2O <=> Methanethiol + Ammonia + 2-Oxobutanoate (R00654, EC 4.4.1.11). Catalysed by methionine-gamma-lyase: megL (TX73_001930).
S-Methyl-5-thio-D-ribulose 1-phosphate <=> S-Methyl-1-thio-D-xylulose 5-phosphate (R12718, EC 5.3.3.23). Catalysed by S-methyl-5-thioribulose 1-phosphate isomerase: TX73_011190.
S-Methyl-1-thio-D-xylulose 5-phosphate <=> 1-Deoxy-D-xylulose 5-phosphate. S-Methyl-1-thio-D-xylulose 5-phosphate + Glutathione <=> 1-Deoxy-D-xylulose 5-phosphate + S-(Methylsulfanyl)glutathione (R12946, EC 2.8.4.6). Catalysed by S-methyl-1-thioxylulose 5-phosphate methylthiotransferase: TX73_011195.
Cob(I)yrinate a,c diamide <=> Adenosyl cobyrinate a,c diamide. Cob(I)yrinate a,c diamide + ATP <=> Adenosyl cobyrinate a,c diamide + Triphosphate (R05220, EC 2.5.1.17). Catalysed by cob(I)alamin adenosyltransferase: cobO, TX73_024685.
Phytyl diphosphate <=> Geranylgeranyl diphosphate. Geranylgeranyl diphosphate + 3 H+ + 3 NADPH <=> Phytyl diphosphate + 3 NADP+ (R02063, EC 1.3.1.83). Catalysed by geranylgeranyl diphosphate/geranylgeranyl-bacteriochlorophyllide a reductase: TX73_007880.
1-(5'-Phosphoribosyl)-5-amino-4-imidazolecarboxamide <=> 5-Amino-4-imidazolecarboxyamide. 1-(5'-Phosphoribosyl)-5-amino-4-imidazolecarboxamide + Diphosphate <=> 5-Amino-4-imidazolecarboxyamide + 5-Phospho-alpha-D-ribose 1-diphosphate (R04378, EC 2.4.2.7). Catalysed by adenine phosphoribosyltransferase: TX73_023325.
IMP <=> GMP. IMP + Ammonia + NADP+ <=> GMP + NADPH + H+ (R01134, EC 1.7.1.7). Catalysed by GMP reductase: TX73_023695.
all-trans-Neurosporene <=> Chloroxanthin. all-trans-Neurosporene + H2O <=> Chloroxanthin (R07532, EC 4.2.1.131). Catalysed by carotenoid 1,2-hydratase: TX73_007800.
Chloroxanthin <=> 3,4-Dihydrospheroidene. Chloroxanthin + S-Adenosyl-L-methionine <=> 3,4-Dihydrospheroidene + S-Adenosyl-L-homocysteine (R07533, EC 2.1.1.210). Catalysed by demethylspheroidene O-methyltransferase: TX73_007815.
Chloroxanthin <=> Demethylspheroidene (R07534, EC 1.3.99.27). Catalysed by 1-hydroxycarotenoid 3,4-desaturase: crtI.
Demethylspheroidene <=> Spheroidene. Demethylspheroidene + S-Adenosyl-L-methionine <=> Spheroidene + S-Adenosyl-L-homocysteine (R07535, EC 2.1.1.210). Catalysed by demethylspheroidene O-methyltransferase: TX73_007815.
Spheroidene <=> Hydroxyspheroidene. Spheroidene + H2O <=> Hydroxyspheroidene (R07536, EC 4.2.1.131). Catalysed by carotenoid 1,2-hydratase: TX73_007800.
Spheroidenone <=> Hydroxyspheroidenone. Spheroidenone + H2O <=> Hydroxyspheroidenone (R07539, EC 4.2.1.131). Catalysed by carotenoid 1,2-hydratase: TX73_007800.
Dimethylallyl diphosphate <=> tRNA containing 6-isopentenyladenosine. Dimethylallyl diphosphate + tRNA adenine <=> Diphosphate + tRNA containing 6-isopentenyladenosine (R01122, EC 2.5.1.75). Catalysed by tRNA dimethylallyltransferase: miaA (TX73_010460).
D-Fructose 1-phosphate <=> Glycerone phosphate. D-Fructose 1-phosphate <=> Glycerone phosphate + D-Glyceraldehyde (R02568, EC 4.1.2.13). Catalysed by fructose-bisphosphate aldolase, class I: TX73_004845; fructose-bisphosphate aldolase, class II: fba.
D-Mannose <=> D-Mannose 6-phosphate. Protein N(pi)-phospho-L-histidine + D-Mannose <=> Protein histidine + D-Mannose 6-phosphate (R02630, EC 2.7.1.191). Catalysed by mannose PTS system EIIA component: TX73_001840.
CTP <=> CMP. CTP + H2O <=> CMP + Diphosphate (R00515, EC 3.6.1.9, 3.6.1.-). Catalysed by nucleoside triphosphate diphosphatase: mazG; nucleoside triphosphate pyrophosphatase: TX73_001555, TX73_023520.
CMP <=> Cytidine. CMP + H2O <=> Cytidine + Orthophosphate (R00511, EC 3.1.3.5). Catalysed by 5'-nucleotidase: TX73_004920; 5'/3'-nucleotidase: surE.
Cytidine <=> Uridine. Cytidine + H2O <=> Uridine + Ammonia (R01878, EC 3.5.4.5). Catalysed by cytidine deaminase: TX73_005660.
CDP <=> CMP. ATP + CMP <=> ADP + CDP (R00512, EC 2.7.4.25). Catalysed by CMP/dCMP kinase: cmk (TX73_000330).
dCTP <=> dUTP. dCTP + H2O <=> dUTP + Ammonia (R02325, EC 3.5.4.13). Catalysed by dCTP deaminase: TX73_024770.
dUDP <=> dUMP. ATP + dUMP <=> ADP + dUDP (R02098, EC 2.7.4.9). Catalysed by dTMP kinase: tmk.
L-Lysine <=> (3S)-3,6-Diaminohexanoate (R00461, EC 5.4.3.2). Catalysed by lysine 2,3-aminomutase: TX73_012995.
D-Lysine <=> 6-Amino-2-oxohexanoate. D-Lysine + 2-Oxo acid <=> 6-Amino-2-oxohexanoate + D-Amino acid (R02851, EC 2.6.1.21). Catalysed by D-alanine transaminase: TX73_013435.
L-Serine <=> L-Cysteine. L-Serine + Hydrogen sulfide <=> L-Cysteine + H2O (R00891, EC 4.2.1.22). Catalysed by cystathionine beta-synthase: TX73_012180.
L-Serine <=> 5,10-Methylenetetrahydromethanopterin. L-Serine + 5,6,7,8-Tetrahydromethanopterin <=> 5,10-Methylenetetrahydromethanopterin + Glycine + H2O (R09099, EC 2.1.2.1). Catalysed by glycine hydroxymethyltransferase: TX73_014115, TX73_014480.
N-Acetyl-D-glucosamine <=> N-Acetyl-alpha-D-glucosamine 1-phosphate. N-Acetyl-D-glucosamine + ATP <=> N-Acetyl-alpha-D-glucosamine 1-phosphate + ADP (R08968, EC 2.7.1.162, 2.7.1.-). Catalysed by N-acetylmuramate 1-kinase: TX73_000405.
Chitobiose <=> N-Acetyl-D-glucosamine. Chitobiose + H2O <=> 2 N-Acetyl-D-glucosamine (R00022, EC 3.2.1.52). Catalysed by beta-N-acetylhexosaminidase: nagZ (TX73_014770).
Uroporphyrinogen I <=> Coproporphyrinogen I. Uroporphyrinogen I <=> Coproporphyrinogen I + 4 CO2 (R04972, EC 4.1.1.37). Catalysed by uroporphyrinogen decarboxylase: hemE.
Protoporphyrin <=> Magnesium protoporphyrin. ATP + Protoporphyrin + Magnesium cation + H2O <=> ADP + Orthophosphate + Magnesium protoporphyrin + 2 H+ (R03877, EC 6.6.1.1). Catalysed by magnesium chelatase subunit H: TX73_007935; magnesium chelatase subunit I: bchI (TX73_007740).
Magnesium protoporphyrin <=> Magnesium protoporphyrin monomethyl ester. S-Adenosyl-L-methionine + Magnesium protoporphyrin <=> S-Adenosyl-L-homocysteine + Magnesium protoporphyrin monomethyl ester (R04237, EC 2.1.1.11). Catalysed by magnesium-protoporphyrin O-methyltransferase: bchM (TX73_007945).
Links NADPH + Magnesium protoporphyrin monomethyl ester and NADP+ + Divinylprotochlorophyllide. Magnesium protoporphyrin monomethyl ester + 3 NADPH + 3 H+ + 3 Oxygen <=> Divinylprotochlorophyllide + 3 NADP+ + 5 H2O (R10068, EC 1.14.13.81). Catalysed by magnesium-protoporphyrin IX monomethyl ester (oxidative) cyclase: acsF (TX73_007975).
Divinylprotochlorophyllide <=> Protochlorophyllide. Divinylprotochlorophyllide + 2 H+ <=> Protochlorophyllide (R06271). Catalysed by divinyl protochlorophyllide a 8-vinyl-reductase: bchJ (TX73_008570).
Chlorophyllide <=> Chlorophyll a. Chlorophyllide + Phytyl diphosphate <=> Chlorophyll a + Diphosphate (R06284, EC 2.5.1.62). Catalysed by chlorophyll/bacteriochlorophyll a synthase: chlG (TX73_007870).
Protochlorophyllide <=> Chlorophyllide. Chlorophyllide + Oxidized ferredoxin + 2 ADP + 2 Orthophosphate <=> Protochlorophyllide + Reduced ferredoxin + 2 ATP + 2 H2O (R06282, EC 1.3.7.7). Catalysed by light-independent protochlorophyllide reductase subunit L: bchL (TX73_007940); light-independent protochlorophyllide reductase subunit N: TX73_007925; light-independent protochlorophyllide reductase subunit B: bchB (TX73_007930).
Heme <=> Heme O. Heme + H2O + trans,trans-Farnesyl diphosphate <=> Heme O + Diphosphate (R07411, EC 2.5.1.141). Catalysed by heme o synthase: TX73_004295.
Heme O <=> Heme A. Heme O + H2O + 2 Acceptor <=> Heme A + 2 Reduced acceptor (R07412, EC 1.17.99.9). Catalysed by heme a synthase: TX73_014290.
Heme <=> Biliverdin. Heme + 6 Reduced ferredoxin + 3 Oxygen + 6 H+ <=> Biliverdin + Fe2+ + CO + 6 Oxidized ferredoxin + 3 H2O (R11579, EC 1.14.15.20). Catalysed by heme oxygenase (biliverdin-producing, ferredoxin): TX73_007910.
Hydroxyproline <=> L-1-Pyrroline-3-hydroxy-5-carboxylate. Hydroxyproline + NAD+ <=> L-1-Pyrroline-3-hydroxy-5-carboxylate + NADH + H+ (R03291, EC 1.5.1.2). Catalysed by pyrroline-5-carboxylate reductase: proC.
Hydroxyproline <=> L-1-Pyrroline-3-hydroxy-5-carboxylate. Hydroxyproline + NADP+ <=> L-1-Pyrroline-3-hydroxy-5-carboxylate + NADPH + H+ (R03293, EC 1.5.1.2). Catalysed by pyrroline-5-carboxylate reductase: proC.
alpha-D-Ribose 1-phosphate <=> D-Ribose 5-phosphate (R01057, EC 5.4.2.2). Catalysed by phosphoglucomutase: pgm; phosphomannomutase / phosphoglucomutase: TX73_017170.
UMP <=> UTP. UTP + H2O <=> UMP + Diphosphate (R00662, EC 3.6.1.9, 3.6.1.-). Catalysed by nucleoside triphosphate diphosphatase: mazG; nucleoside triphosphate pyrophosphatase: TX73_001555, TX73_023520.
UMP <=> Uridine. UMP + H2O <=> Uridine + Orthophosphate (R00963, EC 3.1.3.5). Catalysed by 5'-nucleotidase: TX73_004920; 5'/3'-nucleotidase: surE.
Thiamin diphosphate <=> Thiamin triphosphate. Thiamin diphosphate + ADP <=> Thiamin triphosphate + AMP (R11319, EC 2.7.4.3). Catalysed by adenylate kinase: TX73_016700.
Inositol 1-phosphate <=> myo-Inositol. Inositol 1-phosphate + H2O <=> myo-Inositol + Orthophosphate (R01185, EC 3.1.3.25). Catalysed by myo-inositol-1(or 4)-monophosphatase: TX73_004830, TX73_005935.
Menaquinone <=> Menaquinol. Menaquinone + H+ + NADH <=> Menaquinol + NAD+ (R02964, EC 1.6.5.2). Catalysed by NAD(P)H dehydrogenase (quinone): TX73_024660; NAD(P)H dehydrogenase (quinone): wrbA (TX73_004690); NAD(P)H dehydrogenase (quinone): TX73_013995.
3,4-Dihydroxybenzoate <=> 4-Carboxy-2-hydroxymuconate semialdehyde. 3,4-Dihydroxybenzoate + Oxygen <=> 4-Carboxy-2-hydroxymuconate semialdehyde (R01632, EC 1.13.11.8). Catalysed by protocatechuate 4,5-dioxygenase, alpha chain: TX73_005175, ligA (TX73_024425); protocatechuate 4,5-dioxygenase, beta chain: TX73_005180, TX73_024430.
4-Hydroxybenzoate <=> 3,4-Dihydroxybenzoate. 4-Hydroxybenzoate + Oxygen + NADPH + H+ <=> 3,4-Dihydroxybenzoate + NADP+ + H2O (R01298, EC 1.14.13.2). Catalysed by p-hydroxybenzoate 3-monooxygenase: pobA (TX73_009160).
2-Polyprenyl-6-methoxyphenol <=> 2-Polyprenyl-6-methoxy-1,4-benzoquinone. 2-Polyprenyl-6-methoxyphenol + Oxygen <=> 2-Polyprenyl-6-methoxy-1,4-benzoquinone + H2O (R08773, EC 1.14.13.-). Catalysed by 2-octaprenyl-6-methoxyphenol hydroxylase: TX73_001410, TX73_013845.
2-Polyprenyl-6-methoxy-1,4-benzoquinone <=> 2-Polyprenyl-3-methyl-6-methoxy-1,4-benzoquinone. 2-Polyprenyl-6-methoxy-1,4-benzoquinone + S-Adenosyl-L-methionine <=> 2-Polyprenyl-3-methyl-6-methoxy-1,4-benzoquinone + S-Adenosyl-L-homocysteine (R08774). Catalysed by demethylmenaquinone methyltransferase / 2-methoxy-6-polyprenyl-1,4-benzoquinol methylase: ubiE.
Links Ubiquinol and Ubiquinone. 2 Ubiquinol + Oxygen + 4 H+ <=> 2 Ubiquinone + 2 H2O + 4 H+ (R11325, EC 7.1.1.7). Catalysed by cytochrome bd ubiquinol oxidase subunit I: TX73_024910; cytochrome bd ubiquinol oxidase subunit II: TX73_006765, cydB (TX73_024915).
meso-2,6-Diaminoheptanedioate <=> UDP-N-acetylmuramoyl-L-alanyl-gamma-D-glutamyl-meso-2,6-diaminopimelate. ATP + UDP-N-acetylmuramoyl-L-alanyl-D-glutamate + meso-2,6-Diaminoheptanedioate <=> ADP + Orthophosphate + UDP-N-acetylmuramoyl-L-alanyl-gamma-D-glutamyl-meso-2,6-diaminopimelate (R02788, EC 6.3.2.13). Catalysed by UDP-N-acetylmuramoyl-L-alanyl-D-glutamate--2,6-diaminopimelate ligase: TX73_018320.

Name of this pathway: Metabolic pathways - Rhodopseudomonas palustris CGA009
KEGG pathway rpa01100
